One subsystem of ecoli_k12-draft (kshitijtandon/fisabio-gapseq-workshop), a genome-scale metabolic model of an organism or community that the file does not name: 5 reactions and 12 genes.

1. acetyl-CoA:phosphate acetyltransferase, EC 2.3.1.8
   Phosphate + Acetyl-CoA ⇌ CoA + Acetylphosphate  (cytosol)
   Genes: NP_416800.1 or NP_416953.1

2. ATP:acetate phosphotransferase, EC 2.7.2.15, 2.7.2.1
   ATP + Acetate ⇌ ADP + Acetylphosphate  (cytosol)
   Genes: NP_416799.1 or NP_416956.1 or NP_417585.2

3. Acetyl-CoA:acetyl-CoA C-acetyltransferase, EC 2.3.1.16, 2.3.1.9
   2 Acetyl-CoA ⇌ CoA + Acetoacetyl-CoA  (cytosol)
   Genes: NP_415915.1 or NP_416728.1 or NP_416844.1 or NP_417321.2 or YP_026272.1

4. Butanoyl-CoA:acetoacetate CoA-transferase, EC 2.8.3.9
   Butyryl-CoA + Acetoacetate ⇌ Acetoacetyl-CoA + Butyrate  (cytosol)
   Genes: NP_416725.1 and NP_416726.1

5. butanoyl-CoA:acetyl-CoA C-butanoyltransferase, EC 2.3.1.16, 2.3.1.9
   Acetyl-CoA + Butyryl-CoA ⇌ CoA + 3-Oxohexanoyl-CoA  (cytosol)
   Genes: NP_415915.1 or NP_416728.1 or NP_416844.1 or NP_417321.2 or YP_026272.1

Genes: NP_416800.1, NP_416953.1, NP_415915.1, NP_416728.1, NP_416844.1, NP_417321.2, YP_026272.1, NP_416799.1, NP_416956.1, NP_417585.2, NP_416725.1, NP_416726.1

Subsystem: L-lysine fermentation to acetate and butanoate